GCA_003086385 (mjrimon/Sulfolobus-panGEM): platensimycin biosynthesis
Organism: an organism or community that the file does not name
41 reactions and 2 genes.
The model file names no subsystems; reactions are grouped by the subsystem or pathway that their identifiers have in BiGG, VMH, KEGG or MetaCyc, so a group may be only a fragment of its pathway.

- NAD + (S)-3-Hydroxybutyryl-CoA ⇌ H+ + NADH + Acetoacetyl-CoA in the cytosol. (S)-3-Hydroxybutanoyl-CoA:NAD+ oxidoreductase (EC 1.1.1.35), encoded by gp_WP_011278437_1.
- 3-Hydroxypropanoyl-CoA ⇌ H2O + Acrylyl-CoA in the cytosol. 3-Hydroxypropionyl-CoA hydro-lyase (EC 4.2.1.116), encoded by gp_WP_011278446_1 and gp_WP_011278437_1.
- 3-Hydroxyisovaleryl-CoA ⇌ H+ + H2O + Dimethylacryloyl-CoA in the cytosol. 3-Hydroxyisopentyl-CoA hydro-lyase (EC 4.2.1.17), encoded by gp_WP_011278446_1 and gp_WP_011278437_1.
- (S)-3-Hydroxydodecanoyl-CoA ⇌ H2O + (2E)-Dodecenoyl-CoA in the cytosol. (S)-3-Hydroxydodecanoyl-CoA hydro-lyase (EC 4.2.1.74), encoded by gp_WP_011278446_1 and gp_WP_011278437_1.
- 2-methyl-3-hydroxy-butyryl-CoA ⇌ H2O + Tiglyl-CoA in the cytosol. (2S,3S)-3-Hydroxy-2-methylbutanoyl-CoA hydro-liase (EC 4.2.1.17), encoded by gp_WP_011278446_1 and gp_WP_011278437_1.
- H+ + H2O + Tiglyl-CoA ⇌ 3-Hydroxy-2-methyl-butyryl-CoA in the cytosol. Enoyl-CoA-hydratase-1 (EC 4.2.1.17), encoded by gp_WP_011278446_1 and gp_WP_011278437_1.
- H2O + Methacrylyl-CoA ⇌ (S)-3-Hydroxyisobutyryl-CoA in the cytosol. (S)-3-Hydroxyisobutyryl-CoA hydro-lyase (EC 4.2.1.17), encoded by gp_WP_011278446_1 and gp_WP_011278437_1.
- NAD + (S)-3-Hydroxyhexadecanoyl-CoA ⇌ H+ + NADH + 3-Oxopalmitoyl-CoA in the cytosol. (S)-3-Hydroxyhexadecanoyl-CoA:NAD+ oxidoreductase (EC 1.1.1.35), encoded by gp_WP_011278437_1.
- (S)-3-Hydroxyhexadecanoyl-CoA ⇌ H2O + (2E)-Hexadecenoyl-CoA in the cytosol. (S)-3-Hydroxyhexadecanoyl-CoA hydro-lyase (EC 4.2.1.74), encoded by gp_WP_011278446_1 and gp_WP_011278437_1.
- NAD + (S)-3-Hydroxydodecanoyl-CoA ⇌ H+ + NADH + 3-Oxododecanoyl-CoA in the cytosol. (S)-3-Hydroxydodecanoyl-CoA:NAD+ oxidoreductase (EC 1.1.1.35), encoded by gp_WP_011278437_1.
- NAD + (S)-Hydroxydecanoyl-CoA ⇌ H+ + NADH + 3-Oxodecanoyl-CoA in the cytosol. (S)-Hydroxydecanoyl-CoA:NAD+ oxidoreductase (EC 1.1.1.35), encoded by gp_WP_011278437_1.
- (S)-Hydroxydecanoyl-CoA ⇌ H2O + (2E)-Decenoyl-CoA in the cytosol. (S)-Hydroxydecanoyl-CoA hydro-lyase (EC 4.2.1.74), encoded by gp_WP_011278446_1 and gp_WP_011278437_1.
- NAD + (S)-Hydroxyoctanoyl-CoA ⇌ H+ + NADH + 3-Oxooctanoyl-CoA in the cytosol. (S)-Hydroxyoctanoyl-CoA:NAD+ oxidoreductase (EC 1.1.1.35), encoded by gp_WP_011278437_1.
- (S)-Hydroxyoctanoyl-CoA ⇌ H2O + (2E)-Octenoyl-CoA in the cytosol. (S)-Hydroxyoctanoyl-CoA hydro-lyase (EC 4.2.1.74), encoded by gp_WP_011278446_1 and gp_WP_011278437_1.
- NAD + (S)-Hydroxyhexanoyl-CoA ⇌ H+ + NADH + 3-Oxohexanoyl-CoA in the cytosol. (S)-Hydroxyhexanoyl-CoA:NAD+ oxidoreductase (EC 1.1.1.35), encoded by gp_WP_011278437_1.
- (S)-Hydroxyhexanoyl-CoA ⇌ H2O + (2E)-Hexenoyl-CoA in the cytosol. (S)-Hydroxyhexanoyl-CoA hydro-lyase (EC 4.2.1.74), encoded by gp_WP_011278446_1 and gp_WP_011278437_1.
- NAD + 3alpha,7alpha,24-Trihydroxy-5beta-cholestanoyl-CoA ⇌ H+ + NADH + 3alpha,7alpha-Dihydroxy-5beta-24-oxocholestanoyl-CoA in the cytosol. 3alpha,7alpha,24-trihydroxy-5beta-cholestanoyl-CoA:NAD+ oxidoreductase (EC 1.1.1.35), encoded by gp_WP_011278437_1.
- NAD + 3alpha,7alpha,12alpha,24-Tetrahydroxy-5beta-cholestanoyl-CoA ⇌ H+ + NADH + 3alpha,7alpha,12alpha-Trihydroxy-5beta-24-oxocholestanoyl-CoA in the cytosol. 3alpha,7alpha,12alpha,24-tetrahydroxy-5beta-cholestanoyl-CoA:NAD+ oxidoreductase (EC 1.1.1.35), encoded by gp_WP_011278437_1.
- NAD + (24R,25R)-3alpha,7alpha,12alpha,24-Tetrahydroxy-5beta-cholestan-26- oyl-CoA ⇌ H+ + NADH + 3alpha,7alpha,12alpha-Trihydroxy-5beta-24-oxocholestanoyl-CoA in the cytosol. 3alpha,7alpha,12alpha,24-tetrahydroxy-5beta-cholestanoyl-CoA:NAD+ oxidoreductase (EC 1.1.1.35), encoded by gp_WP_011278437_1.
- NAD + (Hydroxymethylphenyl)succinyl-CoA ⇌ H+ + NADH + Benzoylsuccinyl-CoA in the cytosol. (3S)-3-Hydroxyacyl-CoA:NAD+ oxidoreductase (EC 1.1.1.35), encoded by gp_WP_011278437_1.
- H2O + cis-2-Methyl-5-isopropylhexa-2,5-dienoyl-CoA ⇌ 3-Hydroxy-2,6-dimethyl-5-methylene-heptanoyl-CoA in the cytosol. cis-2-Methyl-5-isopropylhexa-2,5-dienoyl-CoA hydro-lyase (EC 4.2.1.17), encoded by gp_WP_011278446_1 and gp_WP_011278437_1.
- H2O + trans-2-Methyl-5-isopropylhexa-2,5-dienoyl-CoA ⇌ 3-Hydroxy-2,6-dimethyl-5-methylene-heptanoyl-CoA in the cytosol. trans-2-Methyl-5-isopropylhexa-2,5-dienoyl-CoA hydro-lyase (EC 4.2.1.17), encoded by gp_WP_011278446_1 and gp_WP_011278437_1.
- H+ + NADH + 3-Oxoadipyl-CoA → NAD + (3S)-3-Hydroxyadipyl-CoA in the cytosol. (S)-3-hydroxyacyl-CoA:NAD+ oxidoreductase (EC 1.1.1.35), encoded by gp_WP_011278437_1.
- H2O + 5-Carboxy-2-pentenoyl-CoA ⇌ H+ + (3S)-3-Hydroxyadipyl-CoA in the cytosol. (3S)-3-hydroxyacyl-CoA hydro-lyase (EC 4.2.1.17), encoded by gp_WP_011278446_1 and gp_WP_011278437_1.
- NAD + (S)-3-Hydroxyacyl-CoA ⇌ H+ + NADH + 3-Oxoacyl-CoA in the cytosol. (3S)-3-Hydroxyacyl-CoA:NAD+ oxidoreductase (EC 1.1.1.35), encoded by gp_WP_011278437_1.
- (S)-3-Hydroxyacyl-CoA ⇌ H2O + trans-2-Enoyl-CoA in the cytosol. (3S)-3-Hydroxyacyl-CoA hydro-lyase (EC 4.2.1.74), encoded by gp_WP_011278446_1 and gp_WP_011278437_1.
- (R)-3-Hydroxyacyl-CoA ⇌ H2O + cis-2,3-Dehydroacyl-CoA in the cytosol. (3R)-3-Hydroxyacyl-CoA hydro-lyase (EC 4.2.1.17), encoded by gp_WP_011278446_1 and gp_WP_011278437_1.
- H+ + NADH + 3-Oxotetradecanoyl-CoA → NAD + (S)-3-Hydroxytetradecanoyl-CoA in the cytosol. (S)-3-Hydroxytetradecanoyl-CoA:NAD+ oxidoreductase (EC 1.1.1.35), encoded by gp_WP_011278437_1.
- (S)-3-Hydroxytetradecanoyl-CoA ⇌ H2O + (2E)-Tetradecenoyl-CoA in the cytosol. (S)-3-Hydroxytetradecanoyl-CoA hydro-lyase (EC 4.2.1.74), encoded by gp_WP_011278446_1 and gp_WP_011278437_1.
- 3-Hydroxy-OPC8-CoA ⇌ H2O + trans-2-Enoyl-OPC8-CoA in the cytosol. rxn07679 (EC 4.2.1.74), encoded by gp_WP_011278446_1 and gp_WP_011278437_1.
- NAD + 3-Hydroxy-OPC8-CoA ⇌ H+ + NADH + 3-Oxo-OPC8-CoA in the cytosol. rxn07680 (EC 1.1.1.35), encoded by gp_WP_011278437_1.
- 3-Hydroxy-OPC6-CoA ⇌ H2O + trans-2-Enoyl-OPC6-CoA in the cytosol. rxn07683 (EC 4.2.1.74), encoded by gp_WP_011278446_1 and gp_WP_011278437_1.
- NAD + 3-Hydroxy-OPC6-CoA ⇌ H+ + NADH + 3-Oxo-OPC6-CoA in the cytosol. rxn07684 (EC 1.1.1.35), encoded by gp_WP_011278437_1.
- 3-Hydroxy-OPC4-CoA ⇌ H2O + trans-2-Enoyl-OPC4-CoA in the cytosol. rxn07687 (EC 4.2.1.74), encoded by gp_WP_011278446_1 and gp_WP_011278437_1.
- NAD + 3-Hydroxy-OPC4-CoA ⇌ H+ + NADH + 3-Oxo-OPC4-CoA in the cytosol. rxn07688 (EC 1.1.1.35), encoded by gp_WP_011278437_1.
- H2O + (2E)-5-Methylhexa-2,4-dienoyl-CoA ⇌ 3-Hydroxy-5-methylhex-4-enoyl-CoA in the cytosol. 3-hydroxy-5-methylhex-4-enoyl-CoA hydro-lyase (EC 4.2.1.17), encoded by gp_WP_011278446_1 and gp_WP_011278437_1.
- NAD + 3-Hydroxy-5-methylhex-4-enoyl-CoA ⇌ H+ + NADH + 5-Methyl-3-oxo-4-hexenoyl-CoA in the cytosol. 3-hydroxy-5-methylhex-4-enoyl-CoA:NAD+ oxidoreductase (EC 1.1.1.35), encoded by gp_WP_011278437_1.
- (S)-3-Hydroxyoctadecanoyl-CoA ⇌ H2O + (2E)-Octadecenoyl-CoA in the cytosol. 3-hydroxyacyl-CoA dehydratase (3-hydroxyoctadecanoyl-CoA) (EC 4.2.1.17), encoded by gp_WP_011278446_1 and gp_WP_011278437_1.
- NAD + (S)-3-Hydroxyoctadecanoyl-CoA → H+ + NADH + 3-Oxostearoyl-CoA in the cytosol. 3-hydroxyacyl-CoA dehydrogenase (3-oxooctadecanoyl-CoA) (EC 1.1.1.35), encoded by gp_WP_011278437_1.
- H+ + H2O + Methacrylyl-CoA ⇌ 3-Hydroxyisobutyryl-CoA in the cytosol. Enoyl-CoA hydratase (EC 4.2.1.17), encoded by gp_WP_011278446_1 and gp_WP_011278437_1.
- NAD + (2R)-3-hydroxy-2-methylpropanoate ⇌ H+ + NADH + (2S)-2-methyl-3-oxopropanoate in the cytosol. 3-Hydroxy-2-methylpropanoate:NAD+ oxidoreductase (EC 1.1.1.35), encoded by gp_WP_011278437_1.

Genes: gp_WP_011278437_1, gp_WP_011278446_1